One subsystem of AGORA2 Escherichia coli KTE99, a genome-scale metabolic model of Escherichia coli KTE99, version 2.01: 28 reactions and 17 genes.

1. oxidoreductase, EC 1.14.13.-
   2-Octaprenyl-3-methyl-6-methoxy-1,4-benzoquinone + NADPH + O2 => H2O + NADP+ + 2-Octaprenyl-3-methyl-5-hydroxy-6-methoxy-1,4-benzoquinone  (cytosol)
   Genes: 1169371.3.741_16.peg

2. 3-demethylubiquinone-9 3-o-methyltransferase, EC 2.1.1.64
   S-Adenosyl-L-methionine + 2-Octaprenyl-3-methyl-5-hydroxy-6-methoxy-1,4-benzoquinone <=> S-Adenosyl-L-homocysteine + Ubiquinone-8  (cytosol)
   Genes: 1169371.3.2367_11.peg or 1169371.3.2367_11.peg

3. S-adenosylmethione,2-demthylmenaquinone methyltransferase (menaquinone 7)
   S-Adenosyl-L-homocysteine + Menaquinol 7 + NADP+ => 2-Demethylmenaquinone 7 + S-Adenosyl-L-methionine + NADPH  (cytosol)

4. 1,4-dihydroxy-2-naphthoate polyprenyltransferase, EC 2.5.1.74
   2-Demethylmenaquinone 7 + CO2 + NADH + Diphosphate => 1,4-Dihydroxy-2-naphthoate + all-trans-Heptaprenyl diphosphate + NAD+  (cytosol)

5. 1,4-dihydroxy-2-naphthoate octaprenyltransferase
   1,4-Dihydroxy-2-naphthoate + all-trans-Octaprenyl diphosphate => 2-Demethylmenaquinone 8 + CO2 + H+ + Diphosphate  (cytosol)
   Genes: 1169371.3.4259.peg

6. S-adenosylmethione:2-demthylmenaquinone methyltransferase (menaquinone 8)
   2-Demethylmenaquinone 8 + S-Adenosyl-L-methionine <=> S-Adenosyl-L-homocysteine + H+ + Menaquinone 8  (cytosol)
   Genes: 1169371.3.4164.peg

7. 1,4-dihydroxy-2-naphthoate octaprenyltransferase, EC 2.5.1.74
   1,4-Dihydroxy-2-naphthoate + H+ + all-trans-Octaprenyl diphosphate => 2-Demethylmenaquinol 8 + CO2 + Diphosphate  (cytosol)

8. S-adenosylmethione:2-demthylmenaquinole methyltransferase (menaquinone 8), EC 2.1.1.163
   2-Demethylmenaquinol 8 + S-Adenosyl-L-methionine => S-Adenosyl-L-homocysteine + H+ + Menaquinol 8  (cytosol)

9. 3-Dimethylubiquinonol 3-methyltransferase, EC 2.1.1.64
   2-Octaprenyl-3-methyl-5-hydroxy-6-methoxy-1,4-benzoquinol + S-Adenosyl-L-methionine => S-Adenosyl-L-homocysteine + H+ + Ubiquinol-8  (cytosol)

10. 2-octaprenyl-6-hydroxyphenol methylase, EC 2.1.1.222, 2.1.1.64
   2-Octaprenyl-6-hydroxyphenol + S-Adenosyl-L-methionine => 2-Octaprenyl-6-methoxyphenol + S-Adenosyl-L-homocysteine + H+  (cytosol)
   Genes: 1169371.3.2367_11.peg or 1169371.3.2367_11.peg

11. 2-octaprenyl-6-methoxyphenol hydroxylase, EC 1.14.13.-
   2-Octaprenyl-6-methoxyphenol + O2 => 2-Octaprenyl-6-methoxy-1,4-benzoquinone + H2O  (cytosol)
   Genes: 1169371.3.3029.peg

12. 2-octaprenyl-6-methoxyphenol hydroxylase (anaerobic), EC 1.14.13.-
   2-Octaprenyl-6-methoxyphenol + 2 ATP + 3 H2O + NAD+ => 2-Octaprenyl-6-methoxy-1,4-benzoquinol + 2 ADP + 3 H+ + NADH + 2 phosphate  (cytosol)

13. 2-Octaprenyl-6-methoxy-benzoquinol methylase, EC 2.1.1.201
   2-Octaprenyl-6-methoxy-1,4-benzoquinol + S-Adenosyl-L-methionine => 2-Octaprenyl-3-methyl-6-methoxy- 1,4-benzoquinol + S-Adenosyl-L-homocysteine + H+  (cytosol)

14. 2-Octaprenyl-3-methyl-6-methoxy-1,4-benzoquinol hydroxylase (anaerobic), EC 1.14.13.-
   2-Octaprenyl-3-methyl-6-methoxy- 1,4-benzoquinol + 2 ATP + 3 H2O + NAD+ => 2-Octaprenyl-3-methyl-5-hydroxy-6-methoxy-1,4-benzoquinol + 2 ADP + 3 H+ + NADH + 2 phosphate  (cytosol)

15. Chorismate pyruvate lyase, EC 4.1.3.40
   chorismate => 4-hydroxybenzoate + Pyruvate  (cytosol)
   Genes: 1169371.3.4376_1.peg

16. Hydroxybenzoate octaprenyltransferase, EC 2.5.1.39
   4-hydroxybenzoate + all-trans-Octaprenyl diphosphate => 3-Octaprenyl-4-hydroxybenzoate + Diphosphate  (cytosol)
   Genes: 1169371.3.4377_4.peg

17. Octaprenyl-hydroxybenzoate decarboxylase, EC 4.1.1.-
   3-Octaprenyl-4-hydroxybenzoate + H+ => 2-Octaprenylphenol + CO2  (cytosol)
   Genes: 1169371.3.4172_6.peg

18. R04987, EC 1.14.13.-
   2-Octaprenylphenol + H+ + NADPH + O2 => 2-Octaprenyl-6-hydroxyphenol + H2O + NADP+  (cytosol)
   Genes: 1169371.3.3028.peg

19. 2-Octaprenylphenol hydroxylase (anaerobic)
   2-Octaprenylphenol + 2 ATP + 3 H2O + NAD+ => 2-Octaprenyl-6-hydroxyphenol + 2 ADP + 3 H+ + NADH + 2 phosphate  (cytosol)

20. 2 succinyl 6 hydroxy 2 4 cyclohexadiene 1 carboxylate synthase, EC 4.2.99.20, 2.2.1.9
   2-Oxoglutarate + H+ + Isochorismate <=> 2-Succinyl-6-hydroxy-2,4-cyclohexadiene-1-carboxylate + CO2 + Pyruvate  (cytosol)

21. O-succinylbenzoate-CoA synthase, EC 4.2.1.-
   2-Succinyl-6-hydroxy-2,4-cyclohexadiene-1-carboxylate => H2O + o-Succinylbenzoate  (cytosol)
   Genes: 1169371.3.2398.peg

22. o-succinylbenzoate-CoA ligase, EC 6.2.1.26
   ATP + CoA + o-Succinylbenzoate => AMP + Diphosphate + O-Succinylbenzoyl-CoA  (cytosol)
   Genes: 1169371.3.2397.peg

23. 1,4-dihydroxy-2-naphthoyl-CoA synthase
   H+ + O-Succinylbenzoyl-CoA => 1,4-Dihydroxy-2-naphthoyl-CoA + H2O  (cytosol)
   Genes: WI3_RS11855

24. 1,4-dihydroxy-2-naphthoyl-CoA hydrolase
   1,4-Dihydroxy-2-naphthoyl-CoA + H2O => CoA + 1,4-Dihydroxy-2-naphthoate + H+  (cytosol)
   Genes: 1169371.3.1717.peg

25. naphthoate synthase, EC 4.1.3.36
   O-Succinylbenzoyl-CoA => CoA + 1,4-Dihydroxy-2-naphthoate  (cytosol)
   Genes: 1169371.3.2399.peg

26. isochorismate synthase, EC 5.4.99.6
   chorismate <=> Isochorismate  (cytosol)
   Genes: 1169371.3.2402.peg

27. 2-succinyl-5-enolpyruvyl-6-hydroxy-3-cyclohexene-1-carboxylic-acid synthase, EC 2.2.1.9
   2-Oxoglutarate + H+ + Isochorismate => 2-Succinyl-5-enolpyruvyl-6-hydroxy-3-cyclohexene-1-carboxylate + CO2  (cytosol)
   Genes: 1169371.3.2401.peg

28. 2-succinyl-6-hydroxy-2,4-cyclohexadiene-1-carboxylate synthase, EC 4.2.99.20
   2-Succinyl-5-enolpyruvyl-6-hydroxy-3-cyclohexene-1-carboxylate => 2-Succinyl-6-hydroxy-2,4-cyclohexadiene-1-carboxylate + Pyruvate  (cytosol)
   Genes: 1169371.3.2400.peg

Genes: 1169371.3.741_16.peg, 1169371.3.3029.peg, 1169371.3.4164.peg, 1169371.3.4376_1.peg, 1169371.3.4259.peg, WI3_RS11855, 1169371.3.2367_11.peg, 1169371.3.4377_4.peg, 1169371.3.2402.peg, 1169371.3.1717.peg, 1169371.3.3028.peg, 1169371.3.2399.peg, 1169371.3.4172_6.peg, 1169371.3.2401.peg, 1169371.3.2400.peg, 1169371.3.2397.peg, 1169371.3.2398.peg

Subsystem: Ubiquinone and other terpenoid-quinone biosynthesis